Energy Metabolism in an organism or community that the file does not name
Subsystem of BbovisT2Bo (maureencarey/paradigm), a genome-scale metabolic model of an organism or community that the file does not name. It holds 3 reactions and 5 genes.
The model file names no subsystems; reactions are grouped by the subsystem or pathway that their identifiers have in BiGG, VMH, KEGG or MetaCyc, so a group may be only a fragment of its pathway.

1. ATP synthase (10 protons for three ATP) (ATPS10_3)
   3 ADP [cytosol] + 10 H+ [extracellular space] + 3 Phosphate [cytosol] => 3 ATP [cytosol] + 3 H2O [cytosol] + 7 H+ [cytosol]
   Genes: BBOV_III002130-t26_1-p1 and BBOV_IV005350-t26_1-p1 and BBOV_IV005830-t26_1-p1

2. NADH dehydrogenase (NADHDH)
   3 H+ [cytosol] + NADH [cytosol] + Ubiquinone [cytosol] => 2 H+ [extracellular space] + NAD+ [cytosol] + Ubiquinol [cytosol]
   Genes: BBOV_I003170-t26_1-p1

3. Cytochrome-c oxidase (2 protons translocated) periplasm (CYOO2pp), EC 1.9.3.1
   2 Ferrocytochrome C [cytosol] + 4 H+ [cytosol] + 0.5 O2 [cytosol] => 2 Ferricytochrome c [cytosol] + H2O [cytosol] + 2 H+ [periplasm]
   Genes: BBOV_VI000010-t26_1-p1

Genes: BBOV_III002130-t26_1-p1, BBOV_IV005350-t26_1-p1, BBOV_IV005830-t26_1-p1, BBOV_I003170-t26_1-p1, BBOV_VI000010-t26_1-p1